Path2Models BMID000000141150: genome-scale metabolic model of Candidatus Nitrospira defluvii
Generated automatically from KEGG and MetaCyc with the SuBliMinaL Toolbox for the Path2Models project (PMID 24180668). The file also holds 1895 placeholder transport steps without genes, one for each metabolite, which are not listed.

The model has 1815 reactions, 3727 metabolites and 1456 genes. Metabolites by compartment: intracellular 1847, extracellular 1847, biomass 33.
The model assigns no subsystems; reactions are grouped by the KEGG pathway of their KEGG reaction, so a group may be only a fragment of its pathway. Arrows are two-way because the pipeline did not curate directions.

Subsystems (reactions, genes):
- Reactions with no subsystem: 758, 596
- Purine metabolism: 82, 94
- Pyrimidine metabolism: 58, 53
- Fatty acid biosynthesis: 45, 19
- Porphyrin and chlorophyll metabolism: 44, 51
- Amino sugar and nucleotide sugar metabolism: 41, 63
- Arginine and proline metabolism: 41, 53
- Glycolysis / Gluconeogenesis: 36, 78
- Pyruvate metabolism: 36, 77
- Glycine, serine and threonine metabolism: 32, 48
- Carbon fixation pathways in prokaryotes: 30, 76
- Phenylalanine, tyrosine and tryptophan biosynthesis: 29, 40
- Alanine, aspartate and glutamate metabolism: 28, 46
- Methane metabolism: 26, 78
- Pentose phosphate pathway: 26, 43
- Valine, leucine and isoleucine degradation: 26, 37
- Aminoacyl-tRNA biosynthesis: 26, 49
- Citrate cycle (TCA cycle): 24, 55
- Glyoxylate and dicarboxylate metabolism: 24, 41
- Cysteine and methionine metabolism: 24, 30
- Valine, leucine and isoleucine biosynthesis: 24, 22
- Folate biosynthesis: 23, 23
- Fatty acid degradation: 22, 12
- One carbon pool by folate: 22, 18
- Carbon fixation in photosynthetic organisms: 21, 36
- Nicotinate and nicotinamide metabolism: 21, 25
- Pantothenate and CoA biosynthesis: 20, 31
- Terpenoid backbone biosynthesis: 19, 22
- Starch and sucrose metabolism: 18, 33
- Ubiquinone and other terpenoid-quinone biosynthesis: 18, 9
- Nitrogen metabolism: 18, 35
- Tyrosine metabolism: 18, 11
- Phenylalanine metabolism: 18, 14
- Lipopolysaccharide biosynthesis: 17, 23
- Fructose and mannose metabolism: 16, 26
- Butanoate metabolism: 16, 40
- Tryptophan metabolism: 16, 11
- Histidine metabolism: 16, 22
- Propanoate metabolism: 15, 28
- Lysine biosynthesis: 15, 21
- Glycerophospholipid metabolism: 15, 23
- Biotin metabolism: 15, 15
- Fatty acid elongation: 14, 7
- Sulfur metabolism: 14, 27
- Peptidoglycan biosynthesis: 14, 24
- Riboflavin metabolism: 13, 14
- Galactose metabolism: 12, 17
- Biosynthesis of unsaturated fatty acids: 12, 17
- Thiamine metabolism: 12, 14
- Lysine degradation: 10, 9
- Benzoate degradation: 10, 10
- alpha-Linolenic acid metabolism: 10, 5
- Glutathione metabolism: 9, 12
- Chlorocyclohexane and chlorobenzene degradation: 8, 5
- Vitamin B6 metabolism: 8, 8
- Streptomycin biosynthesis: 7, 20
- Xylene degradation: 7, 3
- Toluene degradation: 7, 7
- Steroid degradation: 7, 2
- D-Glutamine and D-glutamate metabolism: 6, 18
- Selenocompound metabolism: 6, 7
- Chloroalkane and chloroalkene degradation: 6, 4
- Steroid hormone biosynthesis: 6, 1
- Aminobenzoate degradation: 5, 4
- Taurine and hypotaurine metabolism: 5, 11
- C5-Branched dibasic acid metabolism: 5, 11
- beta-Alanine metabolism: 5, 6
- Dioxin degradation: 5, 1
- Sesquiterpenoid and triterpenoid biosynthesis: 5, 4
- Inositol phosphate metabolism: 4, 6
- Pentose and glucuronate interconversions: 4, 10
- D-Alanine metabolism: 4, 10
- Polyketide sugar unit biosynthesis: 4, 15
- Lipoic acid metabolism: 4, 2
- Carotenoid biosynthesis: 4, 4
- Ascorbate and aldarate metabolism: 3, 6
- Cyanoamino acid metabolism: 3, 12
- Glucosinolate biosynthesis: 3, 3
- Geraniol degradation: 3, 2
- Isoquinoline alkaloid biosynthesis: 3, 3
- Caprolactam degradation: 3, 4
- Phosphonate and phosphinate metabolism: 3, 6
- D-Arginine and D-ornithine metabolism: 3, 1
- Glycerolipid metabolism: 3, 6
- Limonene and pinene degradation: 3, 2
- N-Glycan biosynthesis: 3, 3
- Flavonoid biosynthesis: 3, 1
- Synthesis and degradation of ketone bodies: 2, 4
- Styrene degradation: 2, 3
- Novobiocin biosynthesis: 2, 4
- Tropane, piperidine and pyridine alkaloid biosynthesis: 2, 4
- Fluorobenzoate degradation: 2, 1
- Butirosin and neomycin biosynthesis: 2, 2
- Arachidonic acid metabolism: 2, 1
- Steroid biosynthesis: 2, 2
- Benzoxazinoid biosynthesis: 1, 3
- Biosynthesis of vancomycin group antibiotics: 1, 6
- Tetracycline biosynthesis: 1, 4
- Aflatoxin biosynthesis: 1, 4
- Zeatin biosynthesis: 1, 1
- Ethylbenzene degradation: 1, 1
- Penicillin and cephalosporin biosynthesis: 1, 2
- Biosynthesis of ansamycins: 1, 1
- Nitrotoluene degradation: 1, 10
- Insect hormone biosynthesis: 1, 0
- Brassinosteroid biosynthesis: 1, 1
- Retinol metabolism: 1, 1
- Atrazine degradation: 1, 2
- Biosynthesis of siderophore group nonribosomal peptides: 1, 0
- Drug metabolism - other enzymes: 1, 1
- Polycyclic aromatic hydrocarbon degradation: 1, 0

Biomass reaction BIOMASS_REACTION: glycine + L-tyrosine zwitterion + L-aspartate(1-) + L-lysinium(1+) + L-threonine zwitterion + L-isoleucine zwitterion + L-leucine zwitterion + L-valine zwitterion + L-argininium(1+) + L-asparagine zwitterion + glutamate(1-) + L-glutamine zwitterion + L-proline + L-histidine zwitterion + L-alanine zwitterion + L-serine + L-cysteine zwitterion + L-methionine zwitterion + L-phenylalanine + L-tryptophan zwitterion + AMP + GMP(3-) + CMP + UMP(2-) + dAMP + dGMP(2-) + dCMP(2-) + dTMP + glycogen + ATP => ADP + phosphate + biomass